Methylacidiphylum fumariolicum Pic - GEMv1.0.2 (cristalzucsd/Methylacidiphilum_fumariolicum): Cofactor and Prosthetic Group Metabolism
Organism: an organism or community that the file does not name
4 reactions and 2 genes.
The model file names no subsystems; reactions are grouped by the subsystem or pathway that their identifiers have in BiGG, VMH, KEGG or MetaCyc, so a group may be only a fragment of its pathway.

reaction | equation | compartment | EC | gene rule | PMID
Malonyl-coa methylation | a malonyl-[acp] + S-adenosyl-L-methionine -> S-adenosyl-L-homocysteine + a malonyl-[acp] methyl ester | cytosol | 2.1.1.197 | - | -
Malonyl-ACP methyl ester C-acyltransferase decarboxylating | a malonyl-[acp] + a malonyl-[acp] methyl ester + H+ -> a soluble [acyl-carrier protein] + CO2 + a 3-oxoglutaryl-[acp] methyl ester | cytosol | 2.3.1.179, 2.3.1.41 | fabF | -
3-Ketoglutaryl-ACP methyl ester reduction | NADPH + H+ + a 3-oxoglutaryl-[acp] methyl ester -> NADP+ + a (3R)-3-hydroxyglutaryl-[acp] methyl ester | cytosol | 1.1.1.100 | KZZ20_RS06370 | -
3-Ketopimeloyl-ACP methyl ester reductase | NADPH + H+ + a 3-oxopimeloyl-[acp] methyl ester -> NADP+ + a (3R)-3-hydroxypimeloyl-[acp] methyl ester | cytosol | 1.1.1.100 | KZZ20_RS06370 | -